De Novo Triacylglycerol Biosynthesis TG(20:0/18:0/a-17:0) (SMP0101878, PW102918)

Organism: Mus musculus
Category: Metabolic

Description:
A triglyceride (TG, triacylglycerol, TAG, or triacylglyceride) is an ester derived from glycerol and three fatty acids. Triglycerides are the main constituents of body fat in humans and other animals, as well as vegetable fat. They are also present in the blood to enable the bidirectional transference of adipose fat and blood glucose from the liver, and are a major component of human skin oils (Wikipedia). De novo biosynthesis of triglycerides is also known as the phosphatidic acid pathway, and it is mainly associated with the liver and adipose tissue. All membrane-localized enzymes are coloured dark green in the image. First, dihydroxyacetone phosphate (or glycerone phosphate) from glycolysis is used by the cytosolic enzyme glycerol-3-phosphate dehydrogenase [NAD(+)] to synthesize sn-glycerol 3-phosphate. Second, the mitochondrial outer membrane enzyme glycerol-3-phosphate acyltransferase esterifies an acyl-group to the sn-1 position of sn-glycerol 3-phosphate to form 1-acyl-sn-glycerol 3-phosphate (lysophosphatidic acid or LPA). The next three steps are localized to the endoplasmic reticulum membrane. The enzyme 1-acyl-sn-glycerol-3-phosphate acyltransferase converts LPA into phosphatidic acid (1,2-diacyl-sn-glycerol 3-phosphate) by esterifying an acyl-group to the sn-2 position of the glycerol backbone. Next, magnesium-dependent phosphatidate phosphatase catalyzes the conversion of phosphatidic acid into diacylglycerol. Last, the enzyme diacylglycerol O-acyltransferase synthesizes triacylglycerol from diacylglycerol and a fatty acyl-CoA.

Reactions and transport:
1. NADH + Dihydroxyacetone phosphate + Hydrogen Ion => NAD + Glycerol 3-phosphate; catalysed by Glycerol-3-phosphate dehydrogenase [NAD(+)], cytoplasmic (Gpd1)
2. Eicosanoyl-CoA + Glycerol 3-phosphate => Coenzyme A + LPA(20:0/0:0); catalysed by Glycerol-3-phosphate acyltransferase 1, mitochondrial (Gpam)
3. Transport: LPA(20:0/0:0) [Mitochondrial Outer Membrane] => LPA(20:0/0:0) [Endoplasmic Reticulum Membrane]
4. LPA(20:0/0:0) + Stearoyl-CoA => Coenzyme A + PA(20:0/18:0); catalysed by 1-acyl-sn-glycerol-3-phosphate acyltransferase beta (Agpat2)
5. Water + PA(20:0/18:0) => DG(20:0/18:0/0:0) + Phosphate; catalysed by Phosphatidate phosphatase LPIN1 (Lpin1)
6. DG(20:0/18:0/0:0) + Anteisoheptadecanoyl-CoA => Coenzyme A + TG(20:0/18:0/a-17:0); catalysed by Diacylglycerol O-acyltransferase 1 (Dgat1)

Linked pathways:
Glycolysis via Dihydroxyacetone phosphate

Proteins:
Diacylglycerol O-acyltransferase 1 (Dgat1, Q9Z2A7); Glycerol-3-phosphate acyltransferase 1, mitochondrial (Gpam, Q61586); Phosphatidate phosphatase LPIN1 (Lpin1, Q91ZP3); 1-acyl-sn-glycerol-3-phosphate acyltransferase beta (Agpat2, Q8K3K7); Glycerol-3-phosphate dehydrogenase [NAD(+)], cytoplasmic (Gpd1, P13707)

Metabolites:
Anteisoheptadecanoyl-CoA; Coenzyme A; DG(20:0/18:0/0:0); Dihydroxyacetone phosphate; Eicosanoyl-CoA; Glycerol 3-phosphate; Hydrogen Ion; LPA(20:0/0:0); NAD; NADH; PA(20:0/18:0); Phosphate; Stearoyl-CoA; TG(20:0/18:0/a-17:0); Water